Organism: Saccharomyces cerevisiae S288C
Source: YMDB

Reactions of these enzymes among the pathway's metabolites
1. PA(12:0/14:0) + Hydrogen Ion + Cytidine triphosphate => Pyrophosphate + CDP-DG(12:0/14:0); enzyme: Phosphatidate cytidylyltransferase (CDS1), Phosphatidate cytidylyltransferase, mitochondrial (TAM41)
2. CDP-DG(12:0/14:0) + Glycerol 3-phosphate => PGP(16:0/16:0) + Hydrogen Ion + Cytidine monophosphate; enzyme: CDP-diacylglycerol--glycerol-3-phosphate 3-phosphatidyltransferase (PGS1)
3. PGP(16:0/16:0) + water => phosphate + PG(16:0/16:0); enzyme: Phosphatidylglycerophosphatase GEP4, mitochondrial (GEP4)
4. PG(16:0/16:0) + CDP-DG(18:1(9Z)/18:1(11Z)) => Cytidine monophosphate + Hydrogen Ion + CL(12:0/14:0/18:1(9Z)/18:1(11Z)); enzyme: Cardiolipin synthase (CRD1)
5. CL(12:0/14:0/18:1(9Z)/18:1(11Z)) => 1-MLCL(0:0/12:0/14:0/18:1(9Z)); enzyme: Cld1p (N1P9W4)
6. 2-MLCL(12:0/14:0/18:1(9Z)/0:0) => CL(12:0/14:0/18:1(9Z)/18:1(11Z)); enzyme: Taz1p (N1NWI7)

Proteins
Probable 1-acyl-sn-glycerol-3-phosphate acyltransferase (SLC1, YDL052C, P33333); Glycerol-3-phosphate O-acyltransferase 1 (GPT1, YBL011W, P32784); Glycerol-3-phosphate O-acyltransferase 2 (GPT2, YKR067W, P36148); Lysophospholipid acyltransferase (ALE1, YOR175C, Q08548); CDP-diacylglycerol--glycerol-3-phosphate 3-phosphatidyltransferase (PGS1, YCL004W, P25578); Phosphatidate cytidylyltransferase (CDS1, YBR029C, P38221); Cardiolipin synthase (CRD1, YDL142C, Q07560); Lipase 5 (TGL5, YOR081C, Q12043); Lipase 4 (TGL4, YKR089C, P36165); Phosphatidylglycerophosphatase GEP4, mitochondrial (GEP4, YHR100C, P38812); Taz1p (N1NWI7); Cld1p (N1P9W4); Mitochondrial distribution and morphology protein 35 (MDM35, YKL053C-A, O60200); Mitochondrial distribution and morphology protein 10 (MDM10, YAL010C, P18409); Maintenance of mitochondrial morphology protein 1 (MMM1, YLL006W, P41800); Mitochondrial distribution and morphology protein 34 (MDM34, YGL219C, P53083); Phosphatidate cytidylyltransferase, mitochondrial (TAM41, YGR046W, P53230); Protein UPS1, mitochondrial (UPS1, YLR193C, Q05776); Lysophosphatidic acid:oleoyl-CoA acyltransferase 1 (LOA1, YPR139C, Q06508); Mitochondrial distribution and morphology protein 12 (MDM12, YOL009C, Q92328)

Metabolites
Coenzyme A; Glycerol 3-phosphate; Pyrophosphate; LPA(16:0/0:0); Cytidine triphosphate; Palmityl-CoA; Dihydroxyacetone phosphate; Cytidine monophosphate; NADPH; NADP; hexadec-2-enoyl-CoA; palmitoyl-CoA; hydron; water; phosphate; PA(16:0/16:1(9Z)); CL(12:0/14:0/18:1(9Z)/18:1(11Z)); 1-MLCL(0:0/12:0/14:0/18:1(9Z)); 2-MLCL(12:0/14:0/18:1(9Z)/0:0); CDP-DG(12:0/14:0); CDP-DG(18:1(9Z)/18:1(11Z)); PA(12:0/14:0); PGP(16:0/16:0); PG(16:0/16:0); Glycerone phosphate

Pathway: Cardiolipin Biosynthesis CL(12:0/14:0/18:1(9Z)/18:1(11Z)) (PW006287)